M_barkeri_iAF692 (ankueken/network_reduction_by_balanced_complexes): Purine and Pyrimidine Biosynthesis
Organism: an organism or community that the file does not name
25 reactions.
The model file names no subsystems; reactions are grouped by the subsystem or pathway that their identifiers have in BiGG, VMH, KEGG or MetaCyc, so a group may be only a fragment of its pathway.

1. Aspartate carbamoyltransferase (ASPCT), EC 2.1.3.2
   L-Aspartate + Carbamoyl phosphate => N-Carbamoyl-L-aspartate + H+ + Phosphate  (cytosol)

2. Dihydroorotase (DHORTS_b), EC 3.5.2.3
   N-Carbamoyl-L-aspartate + H+ => dhor_S + H2O  (cytosol)

3. Dihydroorotase (DHORTS_f), EC 3.5.2.3
   dhor_S + H2O => N-Carbamoyl-L-aspartate + H+  (cytosol)

4. CTP synthase (glutamine) (CTPS2), EC 6.3.4.2
   ATP C10H12N5O13P3 + L-Glutamine + H2O + UTP C9H11N2O15P3 => ADP C10H12N5O10P2 + CTP C9H12N3O14P3 + L-Glutamate + 2 H+ + Phosphate  (cytosol)

5. Adenylosuccinate synthase (ADSS), EC 6.3.4.4
   L-Aspartate + GTP C10H12N5O14P3 + IMP C10H11N4O8P => N6-(1,2-Dicarboxyethyl)-AMP + GDP C10H12N5O11P2 + 2 H+ + Phosphate  (cytosol)

6. Phosphoribosylaminoimidazolecarboxamide formyltransferase (AICART_f), EC 2.1.2.3
   10-Formyltetrahydrofolate + 5-Amino-1-(5-Phospho-D-ribosyl)imidazole-4-carboxamide => 5-Formamido-1-(5-phospho-D-ribosyl)imidazole-4-carboxamide + 5,6,7,8-Tetrahydrofolate  (cytosol)

7. Phosphoribosylaminoimidazolecarboxamide formyltransferase (AICART_b), EC 2.1.2.3
   5-Formamido-1-(5-phospho-D-ribosyl)imidazole-4-carboxamide + 5,6,7,8-Tetrahydrofolate => 10-Formyltetrahydrofolate + 5-Amino-1-(5-Phospho-D-ribosyl)imidazole-4-carboxamide  (cytosol)

8. Phosphoribosylglycinamide formyltransferase (GARFT_f), EC 2.1.2.2
   10-Formyltetrahydrofolate + N1-(5-Phospho-D-ribosyl)glycinamide => N2-Formyl-N1-(5-phospho-D-ribosyl)glycinamide + H+ + 5,6,7,8-Tetrahydrofolate  (cytosol)

9. Phosphoribosylformylglycinamidine synthase (PRFGS), EC 6.3.5.3
   ATP C10H12N5O13P3 + N2-Formyl-N1-(5-phospho-D-ribosyl)glycinamide + L-Glutamine + H2O => ADP C10H12N5O10P2 + 2-(Formamido)-N1-(5-phospho-D-ribosyl)acetamidine + L-Glutamate + H+ + Phosphate  (cytosol)

10. Phosphoribosylaminoimidazole synthase (PRAIS), EC 6.3.3.1
   ATP C10H12N5O13P3 + 2-(Formamido)-N1-(5-phospho-D-ribosyl)acetamidine => ADP C10H12N5O10P2 + 5-amino-1-(5-phospho-D-ribosyl)imidazole + 2 H+ + Phosphate  (cytosol)

11. Phosphoribosylaminoimidazole carboxylase (AIRC2), EC 6.3.4.18
   5-amino-1-(5-phospho-D-ribosyl)imidazole + ATP C10H12N5O13P3 + Bicarbonate => 5-phosphoribosyl-5-carboxyaminoimidazole + ADP C10H12N5O10P2 + H+ + Phosphate  (cytosol)

12. Phosphoribosylaminoimidazole carboxylase (mutase rxn) (AIRC3_b), EC 5.4.99.18
   5-phosphoribosyl-5-carboxyaminoimidazole => 5-amino-1-(5-phospho-D-ribosyl)imidazole-4-carboxylate  (cytosol)

13. Phosphoribosylaminoimidazole carboxylase (mutase rxn) (AIRC3_f), EC 5.4.99.18
   5-amino-1-(5-phospho-D-ribosyl)imidazole-4-carboxylate => 5-phosphoribosyl-5-carboxyaminoimidazole  (cytosol)

14. Phosphoribosylglycinamide formyltransferase (GARFT_b), EC 2.1.2.2
   N2-Formyl-N1-(5-phospho-D-ribosyl)glycinamide + H+ + 5,6,7,8-Tetrahydrofolate => 10-Formyltetrahydrofolate + N1-(5-Phospho-D-ribosyl)glycinamide  (cytosol)

15. Phosphoribosylglycinamide synthase (PRAGSr_b), EC 6.3.4.13
   ADP C10H12N5O10P2 + N1-(5-Phospho-D-ribosyl)glycinamide + H+ + Phosphate => ATP C10H12N5O13P3 + Glycine + 5-Phospho-beta-D-ribosylamine  (cytosol)

16. Phosphoribosylglycinamide synthase (PRAGSr_f), EC 6.3.4.13
   ATP C10H12N5O13P3 + Glycine + 5-Phospho-beta-D-ribosylamine => ADP C10H12N5O10P2 + N1-(5-Phospho-D-ribosyl)glycinamide + H+ + Phosphate  (cytosol)

17. IMP cyclohydrolase (IMPC_b), EC 2.1.2.3, 3.5.4.10
   5-Formamido-1-(5-phospho-D-ribosyl)imidazole-4-carboxamide => H2O + IMP C10H11N4O8P  (cytosol)

18. IMP cyclohydrolase (IMPC_f), EC 2.1.2.3, 3.5.4.10
   H2O + IMP C10H11N4O8P => 5-Formamido-1-(5-phospho-D-ribosyl)imidazole-4-carboxamide  (cytosol)

19. IMP dehydrogenase (IMPD), EC 1.1.1.205
   H2O + IMP C10H11N4O8P + NAD+ => H+ + NADH + Xanthosine 5'-phosphate  (cytosol)

20. GMP synthase (GMPS), EC 6.3.5.2
   ATP C10H12N5O13P3 + Ammonium + Xanthosine 5'-phosphate => AMP C10H12N5O7P + GMP C10H12N5O8P + 2 H+ + Diphosphate  (cytosol)

21. GMP synthase (GMPS2), EC 6.3.5.2
   ATP C10H12N5O13P3 + L-Glutamine + H2O + Xanthosine 5'-phosphate => AMP C10H12N5O7P + L-Glutamate + GMP C10H12N5O8P + 2 H+ + Diphosphate  (cytosol)

22. Glutamine phosphoribosyldiphosphate amidotransferase (GLUPRT), EC 2.4.2.14
   L-Glutamine + H2O + 5-Phospho-alpha-D-ribose 1-diphosphate => L-Glutamate + Diphosphate + 5-Phospho-beta-D-ribosylamine  (cytosol)

23. Orotidine-5'-phosphate decarboxylase (OMPDC), EC 4.1.1.23
   H+ + Orotidine 5'-phosphate => CO2 + UMP C9H11N2O9P  (cytosol)

24. Orotate phosphoribosyltransferase (ORPT_f), EC 2.4.2.10
   Orotidine 5'-phosphate + Diphosphate => Orotate C5H3N2O4 + 5-Phospho-alpha-D-ribose 1-diphosphate  (cytosol)

25. Orotate phosphoribosyltransferase (ORPT_b), EC 2.4.2.10
   Orotate C5H3N2O4 + 5-Phospho-alpha-D-ribose 1-diphosphate => Orotidine 5'-phosphate + Diphosphate  (cytosol)